1,2-propanediol biosynthesis from lactate (engineered) in an organism or community that the file does not name
Subsystem of agita_genomic (mishakula-group/Dechloromonas_agitata_GSM), a genome-scale metabolic model of an organism or community that the file does not name. It holds 3 reactions and 1 gene.
The model file names no subsystems; reactions are grouped by the subsystem or pathway that their identifiers have in BiGG, VMH, KEGG or MetaCyc, so a group may be only a fragment of its pathway.

1. Propane-1,2-diol:NAD+ 1-oxidoreductase, EC 1.1.1.21, 1.1.1.139
   1,2-Propanediol0 + NADP0 -> H+0 + L-Lactaldehyde0 + NADPH0  (agitata_c)
   Genes: agitata_NZ_KI912532_1_2258826_2259962 Closed in the default model.

2. Propane-1,2-diol:NAD+ 1-oxidoreductase, EC 1.1.1.21, 1.1.1.139
   (S)-Propane-1,2-diol0 + NADP0 -> H+0 + L-Lactaldehyde0 + NADPH0  (agitata_c)
   Genes: agitata_NZ_KI912532_1_2258826_2259962 Closed in the default model.

3. Propane-1,2-diol:NAD+ 1-oxidoreductase, EC 1.1.1.21, 1.1.1.139
   (R)-1,2-Propanediol0 + NADP0 -> H+0 + D-Lactaldehyde0 + NADPH0  (agitata_c)
   Genes: agitata_NZ_KI912532_1_2258826_2259962 Closed in the default model.